One subsystem of KBase model GCF_900086555.1, a genome-scale metabolic model of Neisseria weaveri: 3 reactions and 4 genes.
The model file names no subsystems; reactions are grouped by the subsystem or pathway that their identifiers have in BiGG, VMH, KEGG or MetaCyc, so a group may be only a fragment of its pathway.

- H2O + Cys-Gly <-> Glycine + L-Cysteine in the cytosol. L-cysteinylglycine dipeptidase (EC 3.4.11.1, 3.4.11.2, 3.4.11.23), encoded by A8Q77_RS07205 or A8Q77_RS00670 or A8Q77_RS06435. KEGG R00899.
- ATP + Glycine + gamma-Glutamylcysteine -> ADP + Phosphate + GSH + H+ in the cytosol. gamma-L-Glutamyl-L-cysteine:glycine ligase (ADP-forming) (EC 6.3.2.3), encoded by A8Q77_RS02255. KEGG R00497.
- L-Glutamate + Cys-Gly -> H2O + GSH in the cytosol. glutathione gamma-glutamylaminopeptidase (EC 2.3.2.2, 3.4.19.13), no gene assigned. KEGG R00494.

Genes: A8Q77_RS02255, A8Q77_RS07205, A8Q77_RS00670, A8Q77_RS06435

Subsystem: Glutathione metabolism